n-Phenylalkanoic acid degradation in Leifsonia xyli subsp. xyli str. CTCB07
Subsystem of Leifsonia_xyli_subsp._xyli_str._CTCB07_SEED_model (yw595/SEED), a genome-scale metabolic model of Leifsonia xyli subsp. xyli str. CTCB07. It holds 8 reactions and 5 genes.

1. Palmitate:CoA ligase (AMP-forming) (rxn00947), EC 6.2.1.3
   ATP + CoA + H+ + Palmitate -> PPi + AMP + Palmitoyl-CoA  (cytosol)
   Genes: (peg.1679) or (peg.560) or (peg.7)

2. myristoyl-CoA:acetylCoA C-myristoyltransferase (rxn02804), EC 2.3.1.16
   Acetyl-CoA + Myristoyl-CoA <-> CoA + 3-Oxopalmitoyl-CoA  (cytosol)
   Genes: (peg.1680) or (peg.431)

3. Hexanoyl-CoA:acetyl-CoA C-acyltransferase (rxn03248), EC 2.3.1.16
   Acetyl-CoA + Hexanoyl-CoA <-> CoA + 3-Oxooctanoyl-CoA  (cytosol)
   Genes: (peg.1680) or (peg.431)

4. Acetyl-CoA:acetyl-CoA C-acetyltransferase (rxn00874), EC 2.3.1.9
   Acetyl-CoA + Butyryl-CoA <-> CoA + 3-Oxohexanoyl-CoA  (cytosol)
   Genes: (peg.1680) or (peg.431)

5. Decanoyl-CoA:acetyl-CoA C-acyltransferase (rxn03243), EC 2.3.1.16
   Acetyl-CoA + Decanoyl-CoA <-> CoA + 3-Oxododecanoyl-CoA  (cytosol)
   Genes: (peg.1680) or (peg.431)

6. Lauroyl-CoA:acetyl-CoA C-acyltransferase (rxn06510), EC 2.3.1.16
   Acetyl-CoA + Lauroyl-CoA <-> CoA + 3-Oxotetradecanoyl-CoA  (cytosol)
   Genes: (peg.1680) or (peg.431)

7. Acetyl-CoA:acetyl-CoA C-acetyltransferase (rxn00178), EC 2.3.1.9
   2 Acetyl-CoA <-> CoA + Acetoacetyl-CoA  (cytosol)
   Genes: (peg.1680) or (peg.431)

8. Octanoyl-CoA:acetyl-CoA C-acyltransferase (rxn02680), EC 2.3.1.16
   Acetyl-CoA + Octanoyl-CoA <-> CoA + 3-Oxodecanoyl-CoA  (cytosol)
   Genes: (peg.1680) or (peg.431)

Genes: peg.1679, peg.560, peg.7, peg.1680, peg.431